Streptomyces coelicolor A3(2) (jmcamza/biotech-strains-gems): Lipids
Organism: Streptomyces coelicolor
16 reactions and 9 genes.
The model file names no subsystems; reactions are grouped by the subsystem or pathway that their identifiers have in BiGG, VMH, KEGG or MetaCyc, so a group may be only a fragment of its pathway.

reaction | equation | compartment | EC | gene rule | PMID
ACACT5r_1: Acetyl CoA C acyltransferase  decanoyl CoA | Acetyl-CoA + Decanoyl CoA <-> 3-Oxododecanoyl-CoA + CoA | cytosol | 2.3.1.16 | NP_627299.1 | -
ACACT6r_1: Acetyl CoA C acyltransferase  dodecanoyl CoA | Acetyl-CoA + Dodecanoyl CoA n C120CoA <-> 3-Oxotetradecanoyl-CoA + CoA | cytosol | - | NP_627299.1 | -
ACOAD20: Acyl CoA dehydrogenase  2 methylbutnoyl CoA | O2 + 2 2-Methylbutanoyl-CoA -> 2 H2O + 2 Trans-2-Methylbut-2-enoyl-CoA | cytosol | 1.3.99.2 | NP_627009.1 | -
ACOAD4_1: Acyl CoA dehydrogenase  decanoyl CoA | NAD+ + Decanoyl CoA <-> Trans-Dec-2-enoyl-CoA + H+ + NADH | cytosol | 1.1.1, 1.3.99.3 | NP_625975.1 or NP_627272.1 | -
ACOAD5_1: Acyl CoA dehydrogenase  dodecanoyl CoA | NAD+ + Dodecanoyl CoA n C120CoA <-> H+ + NADH + Trans Dodec 2 enoyl CoA | cytosol | - | NP_625975.1 or NP_627272.1 | -
FACOAL140_ISO: Fatty acid  CoA ligase  Iso C140 | ATP + CoA + Fatty acid (Iso-C14:0) -> AMP + Diphosphate + Iso C140 CoA | cytosol | - | NP_630299.1 or NP_631034.1 | -
AGPATr_BS: 1 acylglycerol 3 phosphate O acyltransferase | 0.1 Palmitoyl-CoA (n-C16:0CoA) + 0.03 Tetradecanoyl-CoA (n-C14:0CoA) + 0.01 1 Acyl sn glycerol 3 phsophate + 0.07 Iso C170 CoA + 0.17 Anteiso C170 CoA + 0.01 Iso C140 CoA + 0.2 Iso C150 CoA + 0.34 Anteiso C150 CoA + 0.05 Iso C160 CoA + 0.03 Stearyl CoA n C180CoA <-> CoA + 0.01 1 2 diacyl sn glycerol 3 phosphate | cytosol | - | - | -
PAP_BS: Phosphatidic acid phosphatase | H2O + 0.01 1 2 diacyl sn glycerol 3 phosphate -> Phosphate + 0.01 1 2 diacylglycerol | cytosol | - | - | -
UGT_BS: UDP glucosyltransferase  diglucosyl | 2 UDPglucose + 0.01 1 2 diacylglycerol -> 2 H+ + 2 UDP + 0.01 Diglucosyl 1 2 diacylglycerol | cytosol | - | NP_625419.1 | -
G3POA_BS: Glycerol 3 phosphate O acyltransferase | Glycerol 3-phosphate + 0.1 Palmitoyl-CoA (n-C16:0CoA) + 0.03 Tetradecanoyl-CoA (n-C14:0CoA) + 0.07 Iso C170 CoA + 0.17 Anteiso C170 CoA + 0.01 Iso C140 CoA + 0.2 Iso C150 CoA + 0.34 Anteiso C150 CoA + 0.05 Iso C160 CoA + 0.03 Stearyl CoA n C180CoA -> CoA + 0.01 1 Acyl sn glycerol 3 phsophate | cytosol | - | - | -
FACOAL150_anteiso: Fatty acid  CoA ligase  anteiso C150 | ATP + CoA + Fatty acid (Anteiso-C15:0) -> AMP + Diphosphate + Anteiso C150 CoA | cytosol | - | NP_630299.1 or NP_631034.1 | -
FACOAL150_ISO: Fatty acid  CoA ligase  Iso C150 | ATP + CoA + Fatty acid (Iso-C15:0) -> AMP + Diphosphate + Iso C150 CoA | cytosol | - | NP_630299.1 or NP_631034.1 | -
FACOAL160_ISO: Fatty acid  CoA ligase  Iso C160 | ATP + CoA + Fatty acid (iso-C16:0) -> AMP + Diphosphate + Iso C160 CoA | cytosol | - | NP_630299.1 or NP_631034.1 | -
FACOAL170_anteiso: Fatty acid  CoA ligase  anteiso C170 | ATP + CoA + Fatty acid (Anteiso-C17:0) -> AMP + Diphosphate + Anteiso C170 CoA | cytosol | - | NP_630299.1 or NP_631034.1 | -
FACOAL170_ISO: Fatty acid  CoA ligase  Iso C170 | ATP + CoA + Fatty acid (Iso-C17:0) -> AMP + Diphosphate + Iso C170 CoA | cytosol | - | NP_630299.1 or NP_631034.1 | -
KAS2: B-ketoacyl synthetase (n-C14:0) | Acetyl-CoA + 17 H+ + 6 Malonyl-CoA + 12 NADPH -> 6 CO2 + 7 CoA + 5 H2O + 12 NADP+ + Tetradecanoate (n-C14:0) | cytosol | 2.3.1.41 | NP_627458.1 and NP_630007.1 | -